gapfilled_cpd15500_c0 (C-CoMP-STC/GEM-mit1002): Reactions with no subsystem (part 2 of 2)
Organism: an organism or community that the file does not name
319 reactions and 235 genes.

146. 10-Formyltetrahydrofolate:L-glutamate ligase (ADP-forming), EC 6.3.2.12, 6.3.2.17
   ATP + L-Glutamate + 10-Formyltetrahydrofolate → ADP + Phosphate + H+ + 10-Formyl-THF-L-glutamate  (cytosol)
   Genes: 2442 and 2442

147. methionyl aminopeptidase
   H2O + ala-L-glu-L ⇌ L-Glutamate + L-Alanine  (cytosol)
   Genes: 1614 or 1614 or 3567 or 2371 or 1948 or 977 or 3092 or 3178

148. gamma-glutamyltranspeptidase family protein, EC 2.3.2.2
   L-Glutamate + H+ + L-3-Cyanoalanine → H2O + CO2 + gamma-Glutamyl-3-aminopropiononitrile  (cytosol)
   Genes: 521 or 1529 or 2173 or 402

149. diamine:2-oxoglutarate aminotransferase, EC 2.6.1.29
   2-Oxoglutarate + alpha,omega-Diamine ⇌ L-Glutamate + omega-Aminoaldehyde  (cytosol)

150. methionyl aminopeptidase
   H2O + ala-L-Thr-L ⇌ L-Alanine + L-Threonine  (cytosol)
   Genes: 1614 or 1614 or 3567 or 2371 or 1948 or 977 or 3092 or 3178

151. aminopeptidase, EC 3.4.13.18
   H2O + Ala-Gln ⇌ L-Alanine + L-Glutamine  (cytosol)
   Genes: 1614 or 1614 or 3567 or 2371 or 1948 or 977 or 3092 or 3178

152. aminopeptidase, EC 3.4.13.18
   H2O + ala-L-asp-L ⇌ L-Alanine + L-Aspartate  (cytosol)
   Genes: 1614 or 1614 or 3567 or 2371 or 1948 or 977 or 3092 or 3178

153. aminopeptidase, EC 3.4.13.18
   H2O + Ala-His ⇌ L-Alanine + L-Histidine  (cytosol)
   Genes: 1614 or 1614 or 3567 or 2371 or 1948 or 977 or 3092 or 3178

154. methionyl aminopeptidase
   H2O + H+ + met-L-ala-L ⇌ L-Alanine + L-Methionine  (cytosol)
   Genes: 1614 or 1614 or 3567 or 2371 or 1948 or 977 or 3092 or 3178

155. L-methionine:thioredoxin-disulfide S-oxidoreductase [L-methionine (R)-S-oxide-forming], EC 1.8.4.14
   H2O + L-Methionine + trdox ⇌ trdrd + L-Methionine (R)-S-oxide  (cytosol)
   Genes: 1942

156. O3-acetyl-L-serine:thiosulfate 2-amino-2-carboxyethyltransferase (reducing, L-cysteine-forming), EC 2.5.1.47, 2.5.1.49
   H2S2O3 + O-Acetyl-L-serine + trdrd → Acetate + H+ + Sulfite + L-Cysteine + trdox  (cytosol)
   Genes: 2152

157. phosphoadenylyl-sulfate reductase (glutaredoxin), EC 1.8.4.8
   3-phosphoadenylylsulfate + glutaredoxin (reduced) ⇌ Adenosine 3-5-bisphosphate + H+ + Sulfite + glutaredoxin (oxidized)  (cytosol)
   Genes: 473

158. Adenosine 3',5'-bisphosphate 3'-phosphohydrolase, EC 3.1.3.7
   H2O + Adenosine 3-5-bisphosphate → Phosphate + AMP  (cytosol)
   Genes: 1233 or 3872

159. ribonucleoside-diphosphate reductase (UDP) (glutaredoxin)
   UDP + glutaredoxin (reduced) ⇌ H2O + dUDP + glutaredoxin (oxidized)  (cytosol)
   Genes: 473

160. ribonucleoside-diphosphate reductase (GDP) (glutaredoxin)
   GDP + glutaredoxin (reduced) ⇌ H2O + dGDP + glutaredoxin (oxidized)  (cytosol)
   Genes: 473

161. peptide-methionine:thioredoxin-disulfide S-oxidoreductase, EC 1.8.4.12
   H2O + trdox + Peptide-L-methionine ⇌ trdrd + Peptide-L-methionine (R)-S-oxide  (cytosol)
   Genes: 2313

162. AMP,sulfite:thioredoxin-disulfide oxidoreductase(adenosine-5'-phosphosulfate-forming), EC 1.8.4.10
   APS + trdrd → AMP + H+ + Sulfite + trdox  (cytosol)
   Genes: 3265

163. hydrogen peroxide reductase (thioredoxin), EC 1.11.1.-
   H2O2 + trdrd → 2 H2O + trdox  (cytosol)
   Genes: 2124

164. aminopeptidase, EC 3.4.13.18
   H2O + Gly-Met ⇌ Glycine + L-Methionine  (cytosol)
   Genes: 1614 or 1614 or 3567 or 2371 or 1948 or 977 or 3092 or 3178

165. Gly-Leu aminopeptidase, EC 3.4.11.2
   H2O + Gly-Leu ⇌ Glycine + L-Leucine  (cytosol)
   Genes: 1614 or 1614 or 3567 or 2371 or 1948 or 977 or 3092 or 3178

166. methionyl aminopeptidase
   H2O + gly-asn-L ⇌ Glycine + L-Asparagine  (cytosol)
   Genes: 1614 or 1614 or 3567 or 2371 or 1948 or 977 or 3092 or 3178

167. Acetyl-CoA:glycine C-acetyltransferase, EC 2.3.1.29
   Acetyl-CoA + Glycine ⇌ CoA + 2-Amino-acetoacetate  (cytosol)

168. rxn11130
   NAD + L-Threonine ⇌ NADH + H+ + 2-Amino-acetoacetate  (cytosol)

169. L-phenylalanine,tetrahydrobiopterin:oxygen oxidoreductase(4-hydroxylating), EC 1.14.16.1
   O2 + L-Phenylalanine + Tetrahydrobiopterin → L-Tyrosine + 4a-Hydroxytetrahydrobiopterin  (cytosol)
   Genes: 1115

170. 4a-hydroxytetrahydrobiopterin hydro-lyase, EC 4.2.1.96
   4a-Hydroxytetrahydrobiopterin ⇌ H2O + Dihydrobiopterin  (cytosol)
   Genes: 1694

171. Sulfate adenyltransferase
   H2O + ATP + GTP + Sulfate → Phosphate + PPi + GDP + H+ + APS  (cytosol)
   Genes: 1232 and 1235

172. succinate dehyrdogenase
   FADH2 + Ubiquinone-8 → FAD + H+ + Ubiquinol-8  (cytosol)
   Genes: 1866 or 1865

173. 12-methyl-3-hydroxy-tetra-decanoyl-ACP hydro-lyase, EC 4.2.1.0
   12-methyl-3-hydroxy-tetra-decanoyl-ACP ⇌ H2O + 12-methyl-trans-tetra-dec-2-enoyl-ACP  (cytosol)
   Genes: 1960

174. Lactose galactohydrolase, EC 3.2.1.108, 3.2.1.23
   H2O + LACT ⇌ D-Glucose + Galactose  (cytosol)
   Genes: 225

175. Amylomaltase (maltohexaose), EC 2.4.1.25
   Maltose + Maltohexaose ⇌ D-Glucose + Maltoheptaose  (cytosol)
   Genes: 2317

176. P1,P5-bis(5'-adenosyl)pentaphosphate nucleotidohydrolase (ATP-forming), EC 3.6.1.61
   H2O + Bis(5'-adenosyl) pentaphosphate ⇌ ATP + ADP  (cytosol)
   Genes: 759

177. 8-methyl-3-hydroxy-decanoyl-ACP hydro-lyase, EC 4.2.1.0
   8-methyl-3-hydroxy-decanoyl-ACP ⇌ H2O + 8-methyl-trans-dec-2-enoyl-ACP  (cytosol)
   Genes: 1960

178. Methyltransferase, EC 2.1.1.-
   S-Adenosyl-L-methionine + Tetrahydropteroyltri-L-glutamate → S-Adenosyl-homocysteine + H+ + 5-Methyltetrahydropteroyltri-L-glutamate  (cytosol)
   Genes: 2265

179. diacylglycerol kinase (n-C14:1), EC 2.7.1.107
   ATP + 1,2-Diacyl-sn-glycerol ditetradec-7-enoyl → ADP + 1,2-ditetradec-7-enoyl-sn-glycerol 3-phosphate  (cytosol)
   Genes: 2042 or 292

180. CDP-diacylglycerol synthetase (n-C14:1), EC 2.7.7.41
   CTP + 1,2-ditetradec-7-enoyl-sn-glycerol 3-phosphate → PPi + H+ + CDP-1,2-ditetradec-7-enoylglycerol  (cytosol)
   Genes: 983

181. anteisoheptadecanoyl-Diacylglycerol kinase, EC 2.7.1.107
   ATP + 1,2-Dianteisoheptadecanoyl-sn-glycerol ⇌ ADP + 1,2-dianteisoheptadecanoyl-sn-glycerol 3-phosphate  (cytosol)
   Genes: 2042 or 292

182. anteisoheptadecanoyl-phosphatidate cytidylyltransferase, EC 2.7.7.41
   CTP + 1,2-dianteisoheptadecanoyl-sn-glycerol 3-phosphate → PPi + H+ + CDP-1,2-dianteisoheptadecanoylglycerol  (cytosol)
   Genes: 983

183. 5-methyl-3-hydroxy-hexanoyl-ACP hydro-lyase, EC 4.2.1.0
   5-methyl-3-hydroxy-hexanoyl-ACP ⇌ H2O + 5-methyl-trans-hex-2-enoyl-ACP  (cytosol)
   Genes: 1960 or 988

184. Branched-chain acyl-CoA dehydrogenase, EC 1.3.99.12
   FADH2 + Tiglyl-CoA → FAD + H+ + 2-Methylbutyryl-CoA  (cytosol)
   Genes: 1899

185. 7-methyl-3-hydroxy-octanoyl-ACP hydro-lyase, EC 4.2.1.0
   7-methyl-3-hydroxy-octanoyl-ACP ⇌ H2O + 7-methyl-trans-oct-2-enoyl-ACP  (cytosol)
   Genes: 988 or 1960

186. ATP:L-selenomethione S-adenosyltransferase, EC 2.5.1.6
   H2O + ATP + Selenomethionine → Phosphate + PPi + H+ + Se-Adenosylselenomethionine  (cytosol)
   Genes: 838

187. NAD kinase (dTTP), EC 2.7.1.23
   NAD + TTP → NADP + H+ + dTDP  (cytosol)
   Genes: 1392

188. palmitoyl-lipoteichoic acid synthesis (n=24), linked, N-acetylglucosamine substituted, EC 2.7.8.-
   24 UDP-N-acetylglucosamine + Palmitoyllipoteichoic acid (n=24), linked, unsubstituted ⇌ 24 UDP + Palmitoyllipoteichoic acid (n=24), linked, N-acetyl-D-glucosamine  (cytosol)
   Genes: 953

189. methionyl aminopeptidase
   H2O + gly-pro-L → Glycine + L-Proline  (cytosol)
   Genes: 1614 or 1614 or 3567 or 2371 or 1948 or 977 or 3092 or 3178

190. proline oxidase, EC 1.5.1.2
   L-Proline + Ubiquinone-8 → H+ + 1-Pyrroline-5-carboxylate + Ubiquinol-8  (cytosol)
   Genes: 617

191. FACOAL150(anteiso), EC 6.2.1.3
   ATP + CoA + fa4 → PPi + AMP + fa4coa  (cytosol)
   Genes: 2502 or 3251 or 2279 or 2454 or 744 or 2455 or 781

192. N-Acetyl-D-glucosamine(anhydrous)N-Acetylmuramyl-tetrapeptide beta -1,4-N-acetylglucosaminidase
   H2O + N-Acetyl-D-glucosamine(anhydrous)N-Acetylmuramyl-tetrapeptide ⇌ N-Acetyl-D-glucosamine + 1,6-anhydrous-N-Acetylmuramyl-tetrapeptide  (cytosol)
   Genes: 1578 or 523

193. anhydrous-N-Acetylmuramyl-tetrapeptide amidase
   H2O + 1,6-anhydrous-N-Acetylmuramyl-tetrapeptide ⇌ L-alanine-D-glutamate-meso-2,6-diaminoheptanedioate-D-alanine + 1,6-anhydrous-N-Acetylmuramate  (cytosol)
   Genes: 2903 or 3032 or 3670

194. UDP-N-acetylmuramate:L-alanyl-gamma-D-glutamyl-meso-diaminopimelate-D-alanine ligase
   ATP + UDP-MurNAc + L-alanine-D-glutamate-meso-2,6-diaminoheptanedioate-D-alanine → ADP + Phosphate + H+ + UDP-N-acetylmuramoyl-L-alanyl-D-gamma-glutamyl-meso-2,6-diaminopimelate-D-alanine  (cytosol)
   Genes: 161

195. N-Acetyl-D-glucosamine(anhydrous)N-Acetylmuramyl-tetrapeptide amidase
   H2O + N-Acetyl-D-glucosamine(anhydrous)N-Acetylmuramyl-tetrapeptide ⇌ L-alanine-D-glutamate-meso-2,6-diaminoheptanedioate-D-alanine + N-Acetyl-D-glucosamine(anhydrous)N-Acetylmuramic acid  (cytosol)
   Genes: 3032 or 3670 or 2903

196. N-Acetyl-D-glucosamine(anhydrous)N-Acetylmuramyl-tripeptide amidase
   H2O + N-Acetyl-D-glucosamine(anhydrous)N-Acetylmuramyl-tripeptide ⇌ L-alanine-D-glutamate-meso-2,6-diaminoheptanedioate + N-Acetyl-D-glucosamine(anhydrous)N-Acetylmuramic acid  (cytosol)
   Genes: 2903 or 3032 or 3670

197. anhydrous-N-Acetylmuramyl-tripeptide amidase
   H2O + 1,6-anhydrous-N-Acetylmuramyl-tripeptide ⇌ L-alanine-D-glutamate-meso-2,6-diaminoheptanedioate + 1,6-anhydrous-N-Acetylmuramate  (cytosol)
   Genes: 2903 or 3032 or 3670

198. 1,6-anhydrous-N-Acetylmuramate kinase
   H2O + ATP + 1,6-anhydrous-N-Acetylmuramate → ADP + MurNAc 6-phosphate  (cytosol)
   Genes: 3047

199. 3-hydroxyacyl-[acyl-carrier-protein] dehydratase (n-C4:0), EC 4.2.1.58
   (R)-3-Hydroxyacyl-[acyl-carrier protein] ⇌ H2O + But-2-enoyl-[acyl-carrier protein]  (cytosol)
   Genes: 1960

200. lactate oxidation, EC 1.1.2.3
   L-Lactate + Ubiquinone-8 → Pyruvate + Ubiquinol-8  (cytosol)
   Genes: 3189 or 3602 or 3221

201. isopentadecanoyl-Diacylglycerol kinase, EC 2.7.1.107
   ATP + 1,2-Diisopentadecanoyl-sn-glycerol ⇌ ADP + 1,2-diisopentadecanoyl-sn-glycerol 3-phosphate  (cytosol)
   Genes: 2042 or 292

202. isopentadecanoyl-phosphatidate cytidylyltransferase, EC 2.7.7.41
   CTP + 1,2-diisopentadecanoyl-sn-glycerol 3-phosphate → PPi + H+ + CDP-1,2-diisopentadecanoylglycerol  (cytosol)
   Genes: 983

203. anteisopentadecanoyl-lipoteichoic acid synthesis (n=24), linked, N-acetylglucosamine substituted, EC 2.7.8.-
   24 UDP-N-acetylglucosamine + Anteisopentadecanoyllipoteichoic acid (n=24), linked, unsubstituted ⇌ 24 UDP + Anteisopentadecanoyllipoteichoic acid (n=24), linked, N-acetyl-D-glucosamine  (cytosol)
   Genes: 953

204. diacylglycerol kinase (n-C16:0), EC 2.7.1.107
   ATP + 1,2-Diacyl-sn-glycerol dihexadecanoyl → ADP + 1,2-dihexadecanoyl-sn-glycerol 3-phosphate  (cytosol)
   Genes: 2042 or 292

205. CDP-diacylglycerol synthetase (n-C16:0), EC 2.7.7.41
   CTP + 1,2-dihexadecanoyl-sn-glycerol 3-phosphate → PPi + H+ + CDP-1,2-dihexadecanoylglycerol  (cytosol)
   Genes: 983

206. Undecaprenyl-diphospho-N-acetylmuramoyl-(N-acetylglucosamine)-, EC 6.3.1.2
   ATP + NH3 + Undecaprenyl-diphospho-N-acetylmuramoyl-(N-acetylglucosamine)-L-alanyl-D-glutamyl-L-lysyl-D-alanyl-D-alanine → ADP + Phosphate + H+ + Undecaprenyl-diphospho-N-acetylmuramoyl-(N-acetylglucosamine)-L-alanyl-D-glutaminyl-L-lysyl-D-alanyl-D-alanine  (cytosol)
   Genes: 3079

207. 11-methyl-3-hydroxy-dodecanoyl-ACP hydro-lyase, EC 4.2.1.0
   11-methyl-3-hydroxy-dodecanoyl-ACP ⇌ H2O + 11-methyl-trans-dodec-2-enoyl-ACP  (cytosol)
   Genes: 1960 or 988

208. guanylate kinase (GMP:dATP)
   H+ + dATP + GMP ⇌ GDP + dADP  (cytosol)
   Genes: 101

209. 6-methyl-3-hydroxy-octanoyl-ACP hydro-lyase, EC 4.2.1.0
   6-methyl-3-hydroxy-octanoyl-ACP ⇌ H2O + 6-methyl-trans-oct-2-enoyl-ACP  (cytosol)
   Genes: 1960

210. 3-hydroxyacyl-[acyl-carrier-protein] dehydratase (n-C12:1), EC 4.2.1.61
   (R)-3-hydroxy-cis-dodec-5-enoyl-[acyl-carrier protein] ⇌ H2O + trans-3-cis-5-dodecenoyl-[acyl-carrier protein]  (cytosol)
   Genes: 988 or 1960

211. murein D,D-carboxypeptidase (murein5p4p) (periplasm), EC 3.4.16.4
   H2O + two linked disacharide pentapeptide and tetrapeptide murein units (uncrosslinked, middle of chain) ⇌ D-Alanine + two linked disacharide tetrapeptide murein units (uncrosslinked, middle of chain)  (cytosol)
   Genes: 1771 or 1826

212. murein D,D-carboxypeptidase (murein5px4p) (periplasm), EC 3.4.16.4
   H2O + two disacharide linked murein units, pentapeptide crosslinked tetrapeptide (A2pm->D-ala) (middle of chain) ⇌ D-Alanine + two disacharide linked murein units, tetrapeptide corsslinked tetrapeptide (A2pm->D-ala) (middle of chain)  (cytosol)
   Genes: 1771 or 1826

213. murein D,D-endopeptidase (murein4px4p) (periplasm)
   H2O + two disacharide linked murein units, tetrapeptide corsslinked tetrapeptide (A2pm->D-ala) (middle of chain) ⇌ two linked disacharide tetrapeptide murein units (uncrosslinked, middle of chain)  (cytosol)
   Genes: 1771 or 1826

214. 3-hydroxyacyl-[acyl-carrier-protein] dehydratase (n-C18:1), EC 4.2.1.61
   (R)-3-hydroxy-cis-vacc-11-enoyl-[acyl-carrier protein] ⇌ H2O + trans-3-cis-11-vacceoyl-[acyl-carrier protein]  (cytosol)
   Genes: 1960

215. Ferrocytochrome-c:oxygen oxidoreductase, EC 1.7.2.1, 1.9.3.1
   O2 + 4 H+ + 4 Cytochrome c2+ → 2 H2O + 4 Cytochrome c3+  (cytosol)
   Genes: 4027 or 3914 or 3911 or 4028 or 4028 or 3913

216. 14-methyl-3-hydroxy-hexa-decanoyl-ACP hydro-lyase, EC 4.2.1.0
   14-methyl-3-hydroxy-hexa-decanoyl-ACP ⇌ H2O + 14-methyl-trans-hexa-dec-2-enoyl-ACP  (cytosol)
   Genes: 988 or 1960

217. aldehyde dehydrogenase (aminoacetaldehyde, NAD)
   H2O + NAD + Aminoacetaldehyde → NADH + Glycine + 2 H+  (cytosol)
   Genes: 517 or 3212

218. Acetyl-CoA:maltose O-acetyltransferase, EC 2.3.1.79
   Acetyl-CoA + Maltose → CoA + Acetyl-maltose  (cytosol)
   Genes: 1384

219. aminopeptidase, EC 3.4.13.18
   H2O + Ala-Leu → L-Alanine + L-Leucine  (cytosol)
   Genes: 1614 or 1614 or 3567 or 2371 or 1948 or 977 or 3092 or 3178

220. 15-methyl-3-hydroxy-hexa-decanoyl-ACP hydro-lyase, EC 4.2.1.0
   15-methyl-3-hydroxy-hexa-decanoyl-ACP ⇌ H2O + 15-methyl-trans-hexa-dec-2-enoyl-ACP  (cytosol)
   Genes: 1960 or 988

221. FACOAL170(anteiso), EC 6.2.1.3
   ATP + CoA + fa12 → PPi + AMP + fa12coa  (cytosol)
   Genes: 2502 or 3251 or 2279 or 2454 or 744 or 2455 or 781

222. fatty-acid-CoA thioesterase (tetradecenoate)
   H2O + Tetradecenoyl-CoA → CoA + 2 H+ + tetradecenoate  (cytosol)
   Genes: 1938

223. 3-hydroxyacyl-[acyl-carrier-protein] dehydratase (n-C16:1), EC 4.2.1.61
   (R)-3-hydroxy-cis-palm-9-eoyl-[acyl-carrier protein] ⇌ H2O + trans-3-cis-9-palmitoleoyl-[acyl-carrier protein]  (cytosol)
   Genes: 1960

224. polyphosphate kinase, EC 2.7.4.1
   ATP + Phosphate ⇌ ADP + PPi  (cytosol)
   Genes: 850

225. dTDP-6-deoxy-L-mannose:NADP+ 4-oxidoreductase, EC 1.1.1.133
   NADP + GDP-L-rhamnose ⇌ NADPH + H+ + GDP-4-oxo-L-rhamnose  (cytosol)
   Genes: 3442

226. aldehyde dehydrogenase (glyoxylate, NAD)
   H2O + NAD + Glyoxalate ⇌ NADH + 2 H+ + Oxalate  (cytosol)
   Genes: 517 or 3212

227. isohexadecanoyl-Diacylglycerol kinase, EC 2.7.1.107
   ATP + 1,2-Diisohexadecanoyl-sn-glycerol → ADP + 1,2-diisohexadecanoyl-sn-glycerol 3-phosphate  (cytosol)
   Genes: 2042 or 292

228. isohexadecanoyl-phosphatidate cytidylyltransferase, EC 2.7.7.41
   CTP + 1,2-diisohexadecanoyl-sn-glycerol 3-phosphate → PPi + H+ + CDP-1,2-diisohexadecanoylglycerol  (cytosol)
   Genes: 983

229. Lysophospholipase L2 (2-acylglycerophosphoglycerol, n-C14:1), EC 3.1.1.5
   H2O + 2-Acyl-sn-glycero-3-phosphoglycerol tetradec-7-enoyl → H+ + Glycerophosphoglycerol + tetradecenoate  (cytosol)
   Genes: 465 or 1262 or 2939

230. diacylglycerol kinase (n-C18:0), EC 2.7.1.107
   ATP + 1,2-Diacyl-sn-glycerol dioctadecanoyl → ADP + 1,2-dioctadecanoyl-sn-glycerol 3-phosphate  (cytosol)
   Genes: 2042 or 292

231. CDP-diacylglycerol synthetase (n-C18:0), EC 2.7.7.41
   CTP + 1,2-dioctadecanoyl-sn-glycerol 3-phosphate → PPi + H+ + CDP-1,2-dioctadecanoylglycerol  (cytosol)
   Genes: 983

232. NADH:hydrogen-peroxide oxidoreductase, EC 1.11.1.1
   NADH + H2O2 + H+ → 2 H2O + NAD  (cytosol)
   Genes: 1711 or 1710

233. 3-Phospho-D-glyceroyl phosphate phosphohydrolase, EC 3.6.1.7
   H2O + 1,3-Bisphospho-D-glycerate → Phosphate + H+ + 3-Phosphoglycerate  (cytosol)
   Genes: 272

234. ATP:D-fructose 6-phosphotransferase, EC 2.7.1.1, 2.7.1.4
   ATP + D-Fructose → ADP + H+ + D-fructose-6-phosphate  (cytosol)
   Genes: 3649

235. D-mannose-6-phosphate aldose-ketose-isomerase, EC 5.3.1.8
   D-mannose-6-phosphate ⇌ D-fructose-6-phosphate  (cytosol)
   Genes: 1542 or 3464

236. D-glucose-6-phosphate aldose-ketose-isomerase, EC 5.3.1.9
   D-glucose-6-phosphate ⇌ D-fructose-6-phosphate  (cytosol)
   Genes: 2977

237. diphosphate:D-fructose-6-phosphate 1-phosphotransferase, EC 2.7.1.90
   PPi + D-fructose-6-phosphate ⇌ Phosphate + H+ + D-fructose-1,6-bisphosphate  (cytosol)

238. 13-methyl-3-hydroxy-tetra-decanoyl-ACP hydro-lyase, EC 4.2.1.0
   13-methyl-3-hydroxy-tetra-decanoyl-ACP ⇌ H2O + 13-methyl-trans-tetra-dec-2-enoyl-ACP  (cytosol)
   Genes: 1960

239. isoheptadecanoyl-Diacylglycerol kinase, EC 2.7.1.107
   ATP + 1,2-Diisoheptadecanoyl-sn-glycerol ⇌ ADP + 1,2-diisoheptadecanoyl-sn-glycerol 3-phosphate  (cytosol)
   Genes: 2042 or 292

240. isoheptadecanoyl-phosphatidate cytidylyltransferase, EC 2.7.7.41
   CTP + 1,2-diisoheptadecanoyl-sn-glycerol 3-phosphate → PPi + H+ + CDP-1,2-diisoheptadecanoylglycerol  (cytosol)
   Genes: 983

241. 3-hydroxyacyl-[acyl-carrier-protein] dehydratase (n-C18:0), EC 4.2.1.61
   R-3-Hydroxyoctadecanoyl-acyl-carrierprotein- ⇌ H2O + trans-octadec-2-enoyl-[acyl-carrier protein]  (cytosol)
   Genes: 988

242. 10-methyl-3-hydroxy-dodecanoyl-ACP hydro-lyase, EC 4.2.1.0
   10-methyl-3-hydroxy-dodecanoyl-ACP ⇌ H2O + 10-methyl-trans-dodec-2-enoyl-ACP  (cytosol)
   Genes: 988 or 1960

243. 3-Oxooctodecanoyl-ACP:malonyl-[acyl-carrier-protein] C-acyltransferase (decarboxylating), EC 2.3.1.0
   hexadecanoyl-acp + Malonyl-acyl-carrierprotein- → CO2 + ACP + 3-Oxooctodecanoyl-ACP  (cytosol)
   Genes: 2453 or 1666

244. 3-Hydroxyoctodecanoyl-ACP:NADP+ oxidoreductase, EC 1.1.1.0
   NADPH + H+ + 3-Oxooctodecanoyl-ACP ⇌ NADP + 3-Hydroxyoctodecanoyl-ACP  (cytosol)
   Genes: 1664

245. trans-Octodec-2-enoyl-ACP hydro-lyase, EC 4.2.1.0
   3-Hydroxyoctodecanoyl-ACP ⇌ H2O + trans-Octodec-2-enoyl-ACP  (cytosol)
   Genes: 988

246. isopentadecanoyl-lipoteichoic acid synthesis (n=24), linked, N-acetylglucosamine substituted, EC 2.7.8.-
   24 UDP-N-acetylglucosamine + Isopentadecanoyllipoteichoic acid (n=24), linked, unsubstituted ⇌ 24 UDP + Isopentadecanoyllipoteichoic acid (n=24), linked, N-acetyl-D-glucosamine  (cytosol)
   Genes: 953

247. nitric oxide, NAD(P)H2:oxygen oxidoreductase, EC 1.14.12.17
   NADH + 2 O2 + 2 NO → NAD + H+ + 2 Nitrate  (cytosol)
   Genes: 3138

248. anteisopentadecanoyl-Diacylglycerol kinase, EC 2.7.1.107
   ATP + 1,2-Dianteisopentadecanoyl-sn-glycerol ⇌ ADP + 1,2-dianteisopentadecanoyl-sn-glycerol 3-phosphate  (cytosol)
   Genes: 2042 or 292

249. anteisopentadecanoyl-phosphatidate cytidylyltransferase, EC 2.7.7.41
   CTP + 1,2-dianteisopentadecanoyl-sn-glycerol 3-phosphate → PPi + H+ + CDP-1,2-dianteisopentadecanoylglycerol  (cytosol)
   Genes: 983

250. 9-methyl-3-hydroxy-decanoyl-ACP hydro-lyase, EC 4.2.1.0
   9-methyl-3-hydroxy-decanoyl-ACP ⇌ H2O + 9-methyl-trans-dec-2-enoyl-ACP  (cytosol)
   Genes: 1960

251. Lysophospholipase L2 (2-acylglycerophosphoethanolamine, n-C14:1), EC 3.1.1.5
   H2O + 2-Acyl-sn-glycero-3-phosphoethanolamine tetradec-7-enoyl → H+ + Glycerophosphoethanolamine + tetradecenoate  (cytosol)
   Genes: 465 or 1262 or 2939

252. FACOAL140(ISO), EC 6.2.1.3
   ATP + CoA + fa1 → PPi + AMP + fa1coa  (cytosol)
   Genes: 2502 or 3251 or 2279 or 2454 or 744 or 2455 or 781

253. nitric oxide, NADPH2:oxygen oxidoreductase, EC 1.14.12.17
   NADPH + 2 O2 + 2 NO → NADP + H+ + 2 Nitrate  (cytosol)
   Genes: 3138

254. PPTT, EC 2.5.1.-, 2.5.1.33
   Isopentenyldiphosphate + pendp → PPi + H+ + all-trans-Hexaprenyl diphosphate  (cytosol)
   Genes: 559

255. trans-hexaprenyltranstransferase, EC 2.5.1.-, 2.5.1.30
   Isopentenyldiphosphate + all-trans-Hexaprenyl diphosphate → PPi + H+ + all-trans-Heptaprenyl diphosphate  (cytosol)
   Genes: 559

256. FACOAL170(ISO), EC 6.2.1.3
   ATP + CoA + fa11 → PPi + AMP + fa11coa  (cytosol)
   Genes: 2502 or 3251 or 2279 or 2454 or 744 or 2455 or 781

257. Lysophospholipase L1 (2-acylglycerophosphoethanolamine, n-C18:0) (periplasm), EC 3.1.1.5
   H2O + H+ + L-2-Lysophosphatidylethanolamine → Glycerophosphoethanolamine + ocdca  (cytosol)
   Genes: 465 or 1262 or 2939

258. 4-methyl-3-hydroxy-hexanoyl-ACP hydro-lyase, EC 4.2.1.0
   4-methyl-3-hydroxy-hexanoyl-ACP ⇌ H2O + 4-methyl-trans-hex-2-enoyl-ACP  (cytosol)
   Genes: 988 or 1960

259. stearoyl-lipoteichoic acid synthesis (n=24), linked, N-acetylglucosamine substituted, EC 2.7.8.-
   24 UDP-N-acetylglucosamine + Stearoyllipoteichoic acid (n=24), linked, unsubstituted ⇌ 24 UDP + Stearoyllipoteichoic acid (n=24), linked, N-acetyl-D-glucosamine  (cytosol)
   Genes: 953

260. FACOAL150(ISO), EC 6.2.1.3
   ATP + CoA + fa3 → PPi + AMP + fa3coa  (cytosol)
   Genes: 2502 or 3251 or 2279 or 2454 or 744 or 2455 or 781

261. 3-Hydroxy-2-methylpropanoate:NAD+ oxidoreductase, EC 1.1.1.31
   NAD + 3-Hydroxyisobutyrate ⇌ NADH + H+ + 3-Oxo-2-methylpropanoate  (cytosol)
   Genes: 1681 or 1248 or 555 or 3218

262. 2-Methyl-3-oxopropanoate:NAD+ oxidoreductase (CoA-propanoylating), EC 1.2.1.27
   NAD + CoA + 3-Oxo-2-methylpropanoate ⇌ NADH + CO2 + Propionyl-CoA  (cytosol)
   Genes: 3217

263. Dihydrolipoamide:NAD+ oxidoreductase, EC 1.8.1.4
   NAD + Dihydrolipoamide ⇌ NADH + H+ + Lipoamide  (cytosol)
   Genes: 2898

264. isohexadecanoyl-lipoteichoic acid synthesis (n=24), linked, N-acetylglucosamine substituted, EC 2.7.8.-
   24 UDP-N-acetylglucosamine + Isohexadecanoyllipoteichoic acid (n=24), linked, unsubstituted ⇌ 24 UDP + Isohexadecanoyllipoteichoic acid (n=24), linked, N-acetyl-D-glucosamine  (cytosol)
   Genes: 953

265. Lysophospholipase L2 (2-acylglycerophosphotidate, n-C14:1), EC 3.1.1.5
   H2O + 2-tetradec-7-enoyl-sn-glycerol 3-phosphate → 2 H+ + Glycerol-3-phosphate + tetradecenoate  (cytosol)
   Genes: 465 or 1262 or 2939

266. murein D,D-endopeptidase (murein4px4px4p) (periplasm)
   H2O + three disacharide linked murein units (tetrapeptide crosslinked tetrapeptide (A2pm->D-ala) & tetrapeptide corsslinked tetrapeptide (A2pm->D-ala)) (middle of chain) ⇌ three disacharide linked murein units (tetrapeptide crosslinked tetrapeptide (A2pm->D-ala), one uncrosslinked tetrapaptide) (middle of chain)  (cytosol)
   Genes: 1771 or 1826

267. diacylglycerol kinase (n-C12:0), EC 2.7.1.107
   ATP + 1,2-Diacyl-sn-glycerol didodecanoyl → ADP + 1,2-didodecanoyl-sn-glycerol 3-phosphate  (cytosol)
   Genes: 2042 or 292

268. CDP-diacylglycerol synthetase (n-C12:0), EC 2.7.7.41
   CTP + 1,2-didodecanoyl-sn-glycerol 3-phosphate → PPi + H+ + CDP-1,2-didodecanoylglycerol  (cytosol)
   Genes: 983

269. nucleoside-triphosphatase (XTP), EC 3.6.1.-, 3.6.1.15
   H2O + XTP → Phosphate + H+ + XDP  (cytosol)
   Genes: 3869

270. Gp4G hydrolase
   H2O + GppppG ⇌ 2 GDP  (cytosol)
   Genes: 759

271. (R,R)-tartrate carboxy-lyase (D-glycerate-forming), EC 4.1.1.73
   H+ + Tartrate → CO2 + Glycerate  (cytosol)
   Genes: 2019

272. Undecaprenyl-diphospho-N-acetylmuramoyl-(N-acetylglucosamine)-, EC 6.3.1.2
   ATP + NH3 + Undecaprenyl-diphospho-N-acetylmuramoyl--N-acetylglucosamine-L-ala-D-glu-meso-2-6-diaminopimeloyl-D-ala-D-ala → ADP + Phosphate + H+ + Undecaprenyl-diphospho-N-acetylmuramoyl-(N-acetylglucosamine)-L-alanyl-D-glutaminyl-meso-2,6-diaminopimeloyl-D-alanyl-D-alanine  (cytosol)
   Genes: 3079

273. Maltodextrin phosphorylase (maltohexaose)
   Phosphate + Maltohexaose ⇌ Glucose-1-phosphate + Maltopentaose  (cytosol)
   Genes: 1473

274. Maltodextrin phosphorylase (maltopentaose)
   Phosphate + Maltopentaose ⇌ Glucose-1-phosphate + Maltotetraose  (cytosol)
   Genes: 1473

275. 1,4-alpha-glucan-branching enzyme
   Phosphate + Glycogen ⇌ Glucose-1-phosphate + glycogen(n-1)  (cytosol)
   Genes: 1473

276. glycogen synthase (ADPGlc), EC 2.4.1.21
   ADPglucose + glycogen(n-1) ⇌ ADP + Glycogen  (cytosol)
   Genes: 228

277. 3-hydroxyacyl-[acyl-carrier-protein] dehydratase (n-C14:1), EC 4.2.1.61
   (R)-3-hydroxy-cis-myristol-7-eoyl-[acyl-carrier protein] ⇌ H2O + trans-3-cis-7-myristoleoyl-[acyl-carrier protein]  (cytosol)
   Genes: 988 or 1960

278. Acetamide amidohydrolase, EC 3.5.1.4
   H2O + Acetamide → NH3 + Acetate  (cytosol)
   Genes: 3639

279. myristoyl-lipoteichoic acid synthesis (n=24), linked, N-acetylglucosamine substituted, EC 2.7.8.-
   24 UDP-N-acetylglucosamine + Myristoyllipoteichoic acid (n=24), linked, unsubstituted ⇌ 24 UDP + Myristoyllipoteichoic acid (n=24), linked, N-acetyl-D-glucosamine  (cytosol)
   Genes: 953

280. protein-dithiol:NADP+ oxidoreductase, EC 1.8.1.8
   NADP + Protein dithiol ⇌ NADPH + H+ + Protein disulfide  (cytosol)
   Genes: 3818

281. Cystathionine L-homocysteine-lyase (deaminating), EC 4.4.1.8
   H2O + Cystathionine → NH3 + Pyruvate + Homocysteine  (cytosol)
   Genes: 3075

282. 4-amino-2-methyl-5-phosphomethylpyrimidine synthetase
   H2O + NAD + AIR ⇌ NADH + 2 Formate + 4 H+ + 4-Amino-5-phosphomethyl-2-methylpyrimidine  (cytosol)
   Genes: 92

283. isotetradecanoyl-Diacylglycerol kinase, EC 2.7.1.107
   ATP + 1,2-Diisotetradecanoyl-sn-glycerol ⇌ ADP + 1,2-diisotetradecanoyl-sn-glycerol 3-phosphate  (cytosol)
   Genes: 2042 or 292

284. isotetradecanoyl-phosphatidate cytidylyltransferase, EC 2.7.7.41
   CTP + 1,2-diisotetradecanoyl-sn-glycerol 3-phosphate → PPi + H+ + CDP-1,2-diisotetradecanoylglycerol  (cytosol)
   Genes: 983

285. isotetradecanoyl-lipoteichoic acid synthesis (n=24), linked, N-acetylglucosamine substituted, EC 2.7.8.-
   24 UDP-N-acetylglucosamine + Isotetradecanoyllipoteichoic acid (n=24), linked, unsubstituted ⇌ 24 UDP + Isotetradecanoyllipoteichoic acid (n=24), linked, N-acetyl-D-glucosamine  (cytosol)
   Genes: 953

286. polyphosphate kinase, EC 2.7.4.1
   ATP + PPi + H+ ⇌ ADP + Triphosphate  (cytosol)
   Genes: 850

287. Triphosphate phosphohydrolase, EC 3.6.1.1, 3.6.1.25
   H2O + Triphosphate → Phosphate + PPi + 2 H+  (cytosol)
   Genes: 624

288. adenylate kinase (Inorganic triphosphate)
   AMP + Triphosphate ⇌ ADP + PPi  (cytosol)
   Genes: 2561

289. rxn42230_c0, EC 2.5.1.17
   2 ATP + Reduced-Flavoproteins + 2 Cbi(II) ⇌ 3 H+ + 2 Triphosphate + 2 Adenosyl cobinamide + Oxidized-Flavoproteins  (cytosol)
   Genes: 1579

290. Nucleoside triphosphate pyrophosphorylase (dttp), EC 3.6.1.-
   H2O + TTP → PPi + 2 H+ + dTMP  (cytosol)
   Genes: 775

291. diacylglycerol kinase (n-C14:0), EC 2.7.1.107
   ATP + 1,2-Diacyl-sn-glycerol ditetradecanoyl → ADP + 1,2-ditetradecanoyl-sn-glycerol 3-phosphate  (cytosol)
   Genes: 2042 or 292

292. (S)-2-Aceto-2-hydroxybutanoate pyruvate-lyase (carboxylating), EC 2.2.1.6
   2-Oxobutyrate + 2-Hydroxyethyl-ThPP ⇌ TPP + 2-Aceto-2-hydroxybutanoate  (cytosol)
   Genes: 488 and 487

293. 4-(phosphonooxy)threonine:NAD oxidoreductase, EC 1.1.1.262
   NAD + 4-(Phosphonooxy)-threonine → NADH + CO2 + 3-Amino-2-oxopropyl phosphate  (cytosol)
   Genes: 762

294. diacylglycerol kinase (n-C16:1), EC 2.7.1.107
   ATP + 1,2-Diacyl-sn-glycerol dihexadec-9-enoyl → ADP + 1,2-dihexadec-9-enoyl-sn-glycerol 3-phosphate  (cytosol)
   Genes: 2042 or 292

295. CDP-diacylglycerol synthetase (n-C16:1), EC 2.7.7.41
   CTP + 1,2-dihexadec-9-enoyl-sn-glycerol 3-phosphate → PPi + H+ + CDP-1,2-dihexadec-9-enoylglycerol  (cytosol)
   Genes: 983

296. rxn04132
   H2O + 5-Hydroxyisourate → CO2 + H+ + (R)-Allantoin  (cytosol)

297. rxn04133
   H2O + 5-Hydroxyisourate → CO2 + H+ + Allantoin  (cytosol)

298. RXN-13329
   NH3 + Glyoxalate → H2O + Iminoglycine  (cytosol)

299. enterobactin Fe(III) binding (spontaneous)
   Enterobactin + fe3 → Fe-enterochlin  (extracellular)

300. DNA synthesis
   0.516638 dATP + 0.516638 dGTP + 0.516638 dCTP + 0.516638 TTP → DNA + 2.06655 PPi  (cytosol)
   Genes: 3091 or 714 or 1627 or 3393 or 3826 or 3249 or (1637 and 184 and 992 and 1381 and 3 and 3545 and 1778 and 2108 and 1380 and 1 and 1843 and 1670 and 2568)

301. mRNA synthesis
   0.524496 ATP + 0.644609 GTP + 0.400378 CTP + 0.432409 UTP → mRNA + 2.00189 PPi  (cytosol)
   Genes: (3612 or 3611) and 2623 and 713 and 3468 and (3612 or 3611) and 1698 and 2457

302. biomass
   ATP + H2O → H+ + ADP + Phosphate  (cytosol)

303. benzoate,NADH:oxygen oxidoreductase (1,2-hydroxylating), EC 1.14.12.10
   NADH + O2 + H+ + Benzoate → NAD + 1,2-Dihydroxycyclohexa-3,5-diene-1-carboxylate  (cytosol)

304. 1,6-dihydroxycyclohexa-2,4-diene-1-carboxylate:NAD+ oxidoreductase, EC 1.3.1.25
   NAD + 1,2-Dihydroxycyclohexa-3,5-diene-1-carboxylate → NADH + CO2 + Catechol  (cytosol)

305. L-iditol:NAD+ 2-oxidoreductase, EC 1.1.1.14
   NAD + L-Iditol ⇌ NADH + H+ + L-Sorbose  (cytosol)

306. citrate hydroxymutase, EC 4.2.1.3
   Citrate ⇌ Isocitrate  (cytosol)

307. [Pyruvate kinase] phosphate phosphohydrolase, EC 3.1.3.49
   H2O + [Pyruvate kinase] phosphate ⇌ Phosphate + H+ + [Pyruvate kinase]  (cytosol)

308. N,N-Dimethylglycine:oxygen oxidoreductase (demethylating), EC 1.5.3.10
   H2O + O2 + Dimethylglycine → H2O2 + Formaldehyde + Sarcosine  (cytosol)

309. (+/-)-trans-acenaphthene-1,2-diol:NADP+ oxidoreductase, EC 1.10.1.1
   2 NADP + (+/-)-trans-Acenaphthene-1,2-diol ⇌ 2 NADPH + 2 H+ + Acenaphthoquinone  (cytosol)

310. ATP:[isocitrate dehydrogenase (NADP+)] phosphotransferase, EC 2.7.11.5
   ATP + [Isocitrate dehydrogenase (NADP+)] ⇌ ADP + H+ + [Isocitrate dehydrogenase (NADP+)] phosphate  (cytosol)

311. O-Succinylbenzoyl-CoA 1,4-dihydroxy-2-naphthoate-lyase, EC 4.1.3.36
   Succinylbenzoyl-CoA → CoA + 1-4-Dihydroxy-2-naphthoate  (cytosol)

312. RXN-7678
   Chlorophyll b + NADP → 7(1)-Hydroxychlorophyll a + NADPH + O2  (cytosol)

313. rxn47493_c0
   NH3 + phosphoribulosylformimino-AICAR-phosphate → H2O + H+ + D-erythro-imidazol-glycerol-phosphate + AICAR  (cytosol)

314. biotin-carboxyl-carrier-protein:carbon-dioxide ligase (ADP-forming), EC 6.3.4.14
   ATP + H2CO3 + Holo-[carboxylase] → ADP + Phosphate + H+ + Carboxybiotin-carboxyl-carrier protein  (cytosol)
   Genes: 3821 and 3423 and 3822

315. Acetyl-CoA:carbon-dioxide ligase (ADP-forming), EC 6.4.1.2
   Acetyl-CoA + Carboxybiotin-carboxyl-carrier protein → Malonyl-CoA + Holo-[carboxylase]  (cytosol)
   Genes: 993 and 2443

316. reduced-riboflavin:NAD+ oxidoreductase, EC 1.5.1.30, 1.5.1.41
   NADH + 2 H+ + Riboflavin ⇌ NAD + Reduced riboflavin  (cytosol)
   Genes: 3498

317. reduced-riboflavin:NADP+ oxidoreductase, EC 1.5.1.30, 1.5.1.41
   NADP + Reduced riboflavin ⇌ NADPH + 2 H+ + Riboflavin  (cytosol)
   Genes: 3498

318. Ferredoxin:NADP+ oxidoreductase, EC 1.18.1.2
   NADP + H+ + Reducedferredoxin ⇌ NADPH + Oxidizedferredoxin  (cytosol)
   Genes: 2566

319. Ferredoxin:NADP+ oxidoreductase, EC 1.18.1.2
   NADPH + 2 Oxidizedferredoxin → NADP + H+ + 2 Reducedferredoxin  (cytosol)
   Genes: 2566